cytokinin biosynthesis in an organism or community that the file does not name
Subsystem of Model Exported from COBRA Toolbox (emilpaulitz/PCM), a genome-scale metabolic model of an organism or community that the file does not name. It holds 8 reactions and 1 gene.

1. 2-isopentenyl-diphosphate:AMP delta2-isopentenyltransferase (R04038), EC 2.5.1.27
   Adenosine 5-monophosphate + 2 H+, proton + Dimethylallyl_diphosphate + 0.44804 prot_standard → Diphosphate, Pyrophosphate + N6-Prenyladenosine 5'-phosphate  (chloroplast)

2. isopentenyladenosine-5'-monophosphate,NADPH---hemoprotein reductase:oxygen oxidoreductase (trans-zeatin-riboside-monophosphate-forming) (R08055), EC 1.14.13.-
   O2, oxygen + H+, proton + [Reduced NADPH---hemoprotein reductase] + N6-Prenyladenosine 5'-phosphate + 0.44804 prot_standard → H2O, water + [Oxidized NADPH---hemoprotein reductase] + trans-Zeatin riboside monophosphate  (chloroplast)

3. isopentenyladenosine-5'-monophosphate,NADPH---hemoprotein reductase:oxygen oxidoreductase (trans-zeatin-riboside-monophosphate-forming) (reversible) (R08055_REV), EC 1.14.13.-
   H2O, water + [Oxidized NADPH---hemoprotein reductase] + trans-Zeatin riboside monophosphate + 0.44804 prot_standard → O2, oxygen + H+, proton + [Reduced NADPH---hemoprotein reductase] + N6-Prenyladenosine 5'-phosphate  (chloroplast)

4. dimethylallyl-diphosphate:ATP dimethylallyltransferase (R08051), EC 2.5.1.112
   Adenosine 5-triphosphate + 4 H+, proton + Dimethylallyl_diphosphate + 150.526 prot_G00026 → Diphosphate, Pyrophosphate + N6-Prenyladenosine 5'-triphosphate  (chloroplast)
   Genes: ATBur_0_1G33020

5. dimethylallyl-diphosphate:ADP dimethylallyltransferase (R08052), EC 2.5.1.112
   Adenosine 5-diphosphate + 3 H+, proton + Dimethylallyl_diphosphate + 94.8641 prot_G00026 → Diphosphate, Pyrophosphate + N6-Prenyladenosine 5'-diphosphate  (chloroplast)
   Genes: ATBur_0_1G33020

6. trans-Zeatin riboside monophosphate dephosphorylation (reversible) (R08070_REV)
   Orthophosphate + 2 H+, proton + trans-Zeatin riboside + 0.44804 prot_standard → H2O, water + trans-Zeatin riboside monophosphate  (chloroplast)

7. trans-Zeatin riboside monophosphate dephosphorylation (R08070)
   H2O, water + trans-Zeatin riboside monophosphate + 0.44804 prot_standard → Orthophosphate + 2 H+, proton + trans-Zeatin riboside  (chloroplast)

8. trans-zeatin riboside transporter, precursor for zeatin/cytokininin production (Tr_tZrib)
   trans-Zeatin riboside [chloroplast] → trans-Zeatin riboside [cytosol]